One subsystem of GCA_003697165.2 (dienerlab/2026_strain_course), a genome-scale metabolic model of an organism or community that the file does not name: 20 reactions and 14 genes.

1. Ethanol:NAD+ oxidoreductase, EC 1.1.1.1
   NAD + Ethanol <=> H+ + NADH + Acetaldehyde  (cytosol)
   Genes: CP033092_2_1006 or CP033092_2_115 or CP033092_2_1361 or CP033092_2_2361 or CP033092_2_2599 or CP033092_2_3437

2. acetaldehyde:NAD+ oxidoreductase (CoA-acetylating), EC 1.2.1.10
   NAD + CoA + Acetaldehyde <=> H+ + NADH + Acetyl-CoA  (cytosol)
   Genes: CP033092_2_1359 or CP033092_2_2599

3. Glycerol:NAD+ oxidoreductase, EC 1.1.1.1
   NAD + Glycerol <=> H+ + NADH + D-Glyceraldehyde  (cytosol)
   Genes: CP033092_2_1006 or CP033092_2_115 or CP033092_2_1361 or CP033092_2_2107 or CP033092_2_2361 or CP033092_2_2599 or CP033092_2_3381 or CP033092_2_3437 or CP033092_2_3486 or CP033092_2_3489 or CP033092_2_3566 or CP033092_2_701 or CP033092_2_710

4. butanal:NAD+ oxidoreductase (CoA-acylating), EC 1.2.1.10
   NAD + CoA + Butanal <=> H+ + NADH + Butyryl-CoA  (cytosol)
   Genes: CP033092_2_1359 or CP033092_2_2599

5. Retinol:NAD+ oxidoreductase, EC 1.1.1.1
   NAD + Retinol <=> H+ + NADH + Retinal  (cytosol)
   Genes: CP033092_2_1006 or CP033092_2_115 or CP033092_2_1361 or CP033092_2_2361 or CP033092_2_2599 or CP033092_2_3437

6. (R)-Mevalonate:NAD+ oxidoreductase, EC 1.1.1.1
   NADH + Mevaldate => NAD + Mevalonic acid  (cytosol)
   Genes: CP033092_2_1006 or CP033092_2_115 or CP033092_2_1361 or CP033092_2_2361 or CP033092_2_2599 or CP033092_2_3437

7. Propane-1,3-diol:NAD+ 1-oxidoreductase, EC 1.1.1.1
   H+ + NADH + Propanal <=> NAD + Optal  (cytosol)
   Genes: CP033092_2_1006 or CP033092_2_115 or CP033092_2_1361 or CP033092_2_2361 or CP033092_2_2599 or CP033092_2_3437

8. Phenylethylalcohol:NAD+ oxidoreductase, EC 1.1.1.1
   NAD + 2-phenylethanol <=> H+ + NADH + alpha-Tolualdehyde  (cytosol)
   Genes: CP033092_2_1006 or CP033092_2_115 or CP033092_2_1361 or CP033092_2_2361 or CP033092_2_2599 or CP033092_2_3437

9. 4-Hydroxyphenylethanol:NAD+ oxidoreductase, EC 1.1.1.1
   NAD + Tyrosol <=> H+ + NADH + 4-Hydroxyphenylacetaldehyde  (cytosol)
   Genes: CP033092_2_1006 or CP033092_2_115 or CP033092_2_1361 or CP033092_2_2361 or CP033092_2_2599 or CP033092_2_3437

10. rxn03282, EC 1.1.1.1
   NAD + 5beta-Cholestane-3alpha,7alpha,26-triol <=> H+ + NADH + 3alpha,7alpha-Dihydroxy-5beta-cholestan-26-al  (cytosol)
   Genes: CP033092_2_1006 or CP033092_2_115 or CP033092_2_1361 or CP033092_2_2361 or CP033092_2_2599 or CP033092_2_3437

11. 3,4-Dihydroxyphenylethyleneglycol:NAD+ oxidoreductase, EC 1.1.1.1
   NAD + 3,4-Dihydroxyphenylethyleneglycol <=> H+ + NADH + 3,4-Dihydroxymandelaldehyde  (cytosol)
   Genes: CP033092_2_1006 or CP033092_2_115 or CP033092_2_1361 or CP033092_2_2361 or CP033092_2_2599 or CP033092_2_3437

12. 3-Methylbutanol:NAD(P) oxidoreductase, EC 1.1.1.1
   NAD + Isoamyl alcohol <=> H+ + NADH + 3-Methylbutanal  (cytosol)
   Genes: CP033092_2_1006 or CP033092_2_115 or CP033092_2_1361 or CP033092_2_2361 or CP033092_2_2599 or CP033092_2_3437

13. 1-hydroxymethylnaphthalene:NAD+ oxidoreductase, EC 1.1.1.1
   NAD + 1-Naphthalenemethanol <=> H+ + NADH + 1-Naphthaldehyde  (cytosol)
   Genes: CP033092_2_1006 or CP033092_2_115 or CP033092_2_1361 or CP033092_2_2361 or CP033092_2_2599 or CP033092_2_3437

14. (2-naphthyl)methanol:NAD+ oxidoreductase, EC 1.1.1.1
   NAD + (2-Naphthyl)methanol <=> H+ + NADH + 2-Naphthaldehyde  (cytosol)
   Genes: CP033092_2_1006 or CP033092_2_115 or CP033092_2_1361 or CP033092_2_2361 or CP033092_2_2599 or CP033092_2_3437

15. Trichloroethanol:NAD+ oxidoreductase, EC 1.1.1.1
   H+ + NADH + Chloral hydrate => H2O + NAD + Trichloroethanol  (cytosol)
   Genes: CP033092_2_1006 or CP033092_2_115 or CP033092_2_1361 or CP033092_2_2361 or CP033092_2_2599 or CP033092_2_3437

16. alcophosphamide:NAD+ oxidoreductase, EC 1.1.1.1
   H+ + NADH + Aldophosphamide <=> NAD + Alcophosphamide  (cytosol)
   Genes: CP033092_2_1006 or CP033092_2_115 or CP033092_2_1361 or CP033092_2_2361 or CP033092_2_2599 or CP033092_2_3437

17. 2-phenyl-1,3-propanediol monocarbamate:NAD+ oxidoreductase, EC 1.1.1.1
   NAD + 2-Phenyl-1,3-propanediol monocarbamate <=> H+ + NADH + 3-Carbamoyl-2-phenylpropionaldehyde  (cytosol)
   Genes: CP033092_2_1006 or CP033092_2_115 or CP033092_2_1361 or CP033092_2_2361 or CP033092_2_2599 or CP033092_2_3437

18. 4-hydroxy-5-phenyltetrahydro-1,3-oxazin-2-one:NAD+ oxidoreductase, EC 1.1.1.1
   NAD + 4-Hydroxy-5-phenyltetrahydro-1,3-oxazin-2-one <=> H+ + NADH + 5-Phenyl-1,3-oxazinane-2,4-dione  (cytosol)
   Genes: CP033092_2_1006 or CP033092_2_115 or CP033092_2_1361 or CP033092_2_2361 or CP033092_2_2599 or CP033092_2_3437

19. trans-3-Chloro-2-propene-1-ol:NAD+ oxidoreductase, EC 1.1.1.1
   NAD + trans-3-Chloro-2-propene-1-ol <=> H+ + NADH + 3-Chloroallyl aldehyde  (cytosol)
   Genes: CP033092_2_1006 or CP033092_2_115 or CP033092_2_1361 or CP033092_2_2361 or CP033092_2_2599 or CP033092_2_3437

20. cis-3-Chloro-2-propene-1-ol:NAD+ oxidoreductase, EC 1.1.1.1
   NAD + cis-3-Chloro-2-propene-1-ol <=> H+ + NADH + cis-3-Chloroallyl aldehyde  (cytosol)
   Genes: CP033092_2_1006 or CP033092_2_115 or CP033092_2_1361 or CP033092_2_2361 or CP033092_2_2599 or CP033092_2_3437

Subsystem: ethanol degradation I